Ether lipid metabolism in Sulfurimonas denitrificans (strain ATCC 33889 / DSM 1251)
Subsystem of Path2Models BMID000000141216, a genome-scale metabolic model of Sulfurimonas denitrificans (strain ATCC 33889 / DSM 1251). It holds 4 reactions and 1 gene.
The model assigns no subsystems; reactions are grouped by the KEGG pathway of their KEGG reaction, so a group may be only a fragment of its pathway. Arrows are two-way because the pipeline did not curate directions.

reaction | equation | compartment | EC | gene rule | PMID
Plasmanylcholine 2-acylhydrolase | 1-alkyl-sn-glycero-3-phosphocholine + fatty acid anion <=> 2-acyl-1-alkyl-sn-glycero-3-phosphocholine + H2O | intracellular | 3.1.1.4 | Suden_0016 | -
Acyl-CoA:1-alkyl-sn-glycero-3-phosphocholine O-acyltransferase | 1-alkyl-sn-glycero-3-phosphocholine + acyl-CoA <=> CoA + 2-acyl-1-alkyl-sn-glycero-3-phosphocholine | intracellular | 2.3.1.23, 2.3.1.63 | Suden_0016 | -
Plasmenylethanolamine 2-acylhydrolase | 1-(alk-1-enyl)-sn-glycero-3-phosphoethanolamine + fatty acid anion <=> 1-(alk-1-enyl)-2-acyl-sn-glycero-3-phosphoethanolamine + H2O | intracellular | 3.1.1.4 | Suden_0016 | -
Acyl-CoA:1-alkenylglycerophosphoethanolamine O-acyltransferase | CoA + 1-(alk-1-enyl)-2-acyl-sn-glycero-3-phosphoethanolamine <=> acyl-CoA + 1-(alk-1-enyl)-sn-glycero-3-phosphoethanolamine | intracellular | 2.3.1.121 | Suden_0016 | -